Ethylbenzene degradation in Pseudomonas aeruginosa DK2
Subsystem of Path2Models BMID000000142746, a genome-scale metabolic model of Pseudomonas aeruginosa DK2. It holds 1 reaction and 2 genes.
The model assigns no subsystems; reactions are grouped by the KEGG pathway of their KEGG reaction, so a group may be only a fragment of its pathway. Arrows are two-way because the pipeline did not curate directions.

reaction | equation | compartment | EC | gene rule | PMID
MNXR59866_i: R05506 | CoA + 3-oxo-3-phenylpropionyl-CoA <=> acetyl-CoA(4-) + benzoyl-CoA | intracellular | 2.3.1.-, 2.3.1.16 | PADK2_09280 or PADK2_09660 | -

Genes: PADK2_09280, PADK2_09660